Tryptophan metabolism in Acinetobacter lwoffii WJ10621
Subsystem of panAcinetobacter_lwoffii (opencobra/cobratoolbox), a genome-scale metabolic model of Acinetobacter lwoffii WJ10621. It holds 10 reactions and 16 genes.

reaction | equation | compartment | EC | gene rule | PMID
ACACT1r: Acetyl Coenzyme A C-Acetyltransferase | 2 Acetyl-CoA ⇌ Acetoacetyl-CoA + Coenzyme A | cytosol | 2.3.1.9 | (g.23426.CDS.1275 or g.23426.CDS.2946 or g.23426.CDS.1168 or g.23426.CDS.2977 or g.23426.CDS.493 or g.23426.CDS.59) or (g.23426.CDS.2977 or g.23426.CDS.493 or g.23426.CDS.1168 or g.23426.CDS.59 or g.23426.CDS.2946 or g.23426.CDS.1275 or g.23426.CDS.200) | -
ANS: anthranilate synthase | chorismate + L-glutamine → anthranilate + L-glutamate + proton + Pyruvate | cytosol | 4.1.3.27 | 1046625.3.peg.1179 or 1046625.3.peg.2553 | -
ANPRT: anthranilate phosphoribosyltransferase | anthranilate + 5-Phospho-alpha-D-ribose 1-diphosphate → Diphosphate + N-(5-Phospho-D-ribosyl)anthranilate | cytosol | 2.4.2.18 | 1046625.3.peg.2554 | -
PRAI: phosphoribosylanthranilate isomerase | N-(5-Phospho-D-ribosyl)anthranilate ⇌ 1-(2-Carboxyphenylamino)-1-deoxy-D-ribulose 5-phosphate | cytosol | 5.3.1.24 | 1046625.3.peg.2128 | -
IGPS: indole-3-glycerol-phosphate synthase | 1-(2-Carboxyphenylamino)-1-deoxy-D-ribulose 5-phosphate + proton → C-(3-Indolyl)-glycerol 3-phosphate + Carbon dioxide + Water | cytosol | 4.1.1.48 | 1046625.3.peg.2555 | -
TRPS1: tryptophan synthase (indoleglycerol phosphate) | C-(3-Indolyl)-glycerol 3-phosphate + L-serine → Glyceraldehyde 3-phosphate + Water + L-tryptophan | cytosol | 4.2.1.20 | 1046625.3.peg.2120 or 1046625.3.peg.2127 | -
TRPTA: tryptophan transaminase | 2-Oxoglutarate + L-tryptophan ⇌ L-glutamate + Indolepyruvate | cytosol | 2.6.1.27 | 1046625.3.peg.1056 or 1046625.3.peg.1576 | -
TRPS3: tryptophan synthase (indoleglycerol phosphate) | C-(3-Indolyl)-glycerol 3-phosphate → Glyceraldehyde 3-phosphate + Indole | cytosol | 4.1.2.8, 4.2.1.20 | 1046625.3.peg.2120 or 1046625.3.peg.2127 | -
TRPS2: tryptophan synthase (indole) | Indole + L-serine → Water + L-tryptophan | cytosol | 4.2.1.122, 4.2.1.20 | 1046625.3.peg.2120 or 1046625.3.peg.2127 | -
ANS2: anthranilate synthase 2 | chorismate + Ammonium → anthranilate + Water + proton + Pyruvate | cytosol | 4.1.3.27 | 1046625.3.peg.1179 or 1046625.3.peg.2553 | -

Genes: g.23426.CDS.1275, g.23426.CDS.2946, g.23426.CDS.1168, g.23426.CDS.2977, g.23426.CDS.493, g.23426.CDS.59, g.23426.CDS.200, 1046625.3.peg.2554, 1046625.3.peg.1179, 1046625.3.peg.2553, 1046625.3.peg.2555, 1046625.3.peg.2128, 1046625.3.peg.2120, 1046625.3.peg.2127, 1046625.3.peg.1056, 1046625.3.peg.1576